Purine metabolism in Ligilactobacillus agilis
Subsystem of Lactobacillus agilis strain UMNLA7 (Tjmoutinho/Lactobacillus), a genome-scale metabolic model of Ligilactobacillus agilis. It holds 53 reactions and 37 genes.
The model file names no subsystems; reactions are grouped by the subsystem or pathway that their identifiers have in BiGG, VMH, KEGG or MetaCyc, so a group may be only a fragment of its pathway.

- H2O + ATP -> ADP + Phosphate + H+ in the cytosol. ATP phosphohydrolase (protein-secreting) (EC 3.6.1.15, 3.6.1.3, 3.6.1.5), encoded by 1601_._6_._peg_._490 or 1601_._6_._peg_._566.
- H2O + Guanosine 3',5'-bis(diphosphate) -> PPi + GDP in the cytosol. guanosine-3',5'-bis(diphosphate) 3'-diphosphohydrolase (EC 3.1.7.2), encoded by 1601_._6_._peg_._1293.
- ATP + AMP + H+ <-> 2 ADP in the cytosol. ATP:AMP phosphotransferase (EC 2.7.4.3), encoded by 1601_._6_._peg_._1559.
- GTP + trdrd -> H2O + dGTP + trdox in the cytosol. 2'-Deoxyguanosine 5'-triphosphate:oxydized-thioredoxin 2'-oxidoreductase (EC 1.17.4.2), encoded by 1601_._6_._peg_._1934.
- H2O + L-Glutamine + PRPP -> PPi + L-Glutamate + H+ + 5-Phosphoribosylamine in the cytosol. 5-phosphoribosylamine:diphosphate phospho-alpha-D-ribosyltransferase (glutamate-amidating) (EC 2.4.2.14), encoded by 1601_._6_._peg_._195.
- ATP + Glycine + 5-Phosphoribosylamine -> ADP + Phosphate + H+ + GAR in the cytosol. 5-Phospho-D-ribosylamine:glycine ligase (ADP-forming) (EC 6.3.4.13), encoded by 1601_._6_._peg_._199.
- 10-Formyltetrahydrofolate + GAR <-> H+ + Tetrahydrofolate + N-Formyl-GAR in the cytosol. 10-Formyltetrahydrofolate:5'-phosphoribosylglycinamide formyltransferase (EC 2.1.2.2), encoded by 1601_._6_._peg_._197 or 1601_._6_._peg_._197.
- 10-Formyltetrahydrofolate + AICAR <-> Tetrahydrofolate + FAICAR in the cytosol. 10-Formyltetrahydrofolate:5'-phosphoribosyl-5-amino-4-imidazolecarboxamide formyltransferase (EC 2.1.2.3), encoded by 1601_._6_._peg_._198 and 1601_._6_._peg_._198.
- H2O + IMP <-> FAICAR in the cytosol. IMP 1,2-hydrolase (decyclizing) (EC 2.1.2.3, 3.5.4.10), encoded by 1601_._6_._peg_._198 and 1601_._6_._peg_._198.
- H2O + ATP + L-Glutamine + N-Formyl-GAR -> ADP + Phosphate + L-Glutamate + H+ + 5'-Phosphoribosylformylglycinamidine in the cytosol. 5'-Phosphoribosylformylglycinamide:L-glutamine amido-ligase (ADP-forming) (EC 6.3.5.3), encoded by 1601_._6_._peg_._192 and 1601_._6_._peg_._193 and 1601_._6_._peg_._194.
- ATP + 5'-Phosphoribosylformylglycinamidine <-> ADP + Phosphate + H+ + AIR in the cytosol. 2-(Formamido)-N1-(5-phosphoribosyl)acetamidine cyclo-ligase (ADP-forming) (EC 6.3.3.1), encoded by 1601_._6_._peg_._196 or 1601_._6_._peg_._196.
- H2O + AMP -> Phosphate + Adenosine in the cytosol. Adenosine 5'-monophosphate phosphohydrolase (EC 3.1.3.5), encoded by 1601_._6_._peg_._1091.
- H2O + Adenosine <-> D-Ribose + Adenine in the cytosol. Adenosine ribohydrolase (EC 3.2.2.1, 3.2.2.7, 3.2.2.8), encoded by 1601_._6_._peg_._1298 or 1601_._6_._peg_._1693.
- H2O + Xanthosine <-> D-Ribose + XAN in the cytosol. Xanthosine ribohydrolase (EC 3.2.2.1, 3.2.2.8), encoded by 1601_._6_._peg_._1298 or 1601_._6_._peg_._1693.
- H2O + Inosine <-> D-Ribose + HYXN in the cytosol. Inosine ribohydrolase (EC 3.2.2.1, 3.2.2.2, 3.2.2.8), encoded by 1601_._6_._peg_._1298 or 1601_._6_._peg_._1693.
- H2O + Guanosine <-> D-Ribose + Guanine in the cytosol. Guanosine ribohydrolase (EC 3.2.2.1, 3.2.2.8), encoded by 1601_._6_._peg_._1298 or 1601_._6_._peg_._1693.
- Phosphate + Guanosine <-> Guanine + Ribose 1-phosphate in the cytosol. guanosine:phosphate alpha-D-ribosyltransferase (EC 2.4.2.1, 2.4.2.15), encoded by 1601_._6_._peg_._208.
- PRPP + Guanine -> PPi + H+ + GMP in the cytosol. GMP:diphosphate 5-phospho-alpha-D-ribosyltransferase (EC 2.4.2.22, 2.4.2.7, 2.4.2.8), encoded by 1601_._6_._peg_._111.
- NADPH + 2 H+ + GMP -> NADP + NH3 + IMP in the cytosol. inosine-5'-phosphate:NADP+ oxidoreductase (aminating) (EC 1.6.6.8, 1.7.1.7), encoded by 1601_._6_._peg_._1846.
- GTP + L-Aspartate + IMP -> Phosphate + GDP + 2 H+ + Adenylosuccinate in the cytosol. IMP:L-aspartate ligase (GDP-forming) (EC 6.3.4.4), encoded by 1601_._6_._peg_._1088.
- Adenylosuccinate <-> AMP + Fumarate in the cytosol. N6-(1,2-dicarboxyethyl)AMP AMP-lyase (fumarate-forming) (EC 4.3.2.2), encoded by 1601_._6_._peg_._185 or 1601_._6_._peg_._185.
- SAICAR <-> H+ + Fumarate + AICAR in the cytosol. 1-(5'-Phosphoribosyl)-5-amino-4-(N-succinocarboxamide)-imidazole AMP-lyase (EC 4.3.2.2), encoded by 1601_._6_._peg_._185 or 1601_._6_._peg_._185.
- H2O + IMP -> Phosphate + Inosine in the cytosol. Inosine 5'-monophosphate phosphohydrolase (EC 3.1.3.5, 3.1.3.99), encoded by 1601_._6_._peg_._1091.
- Phosphate + Inosine <-> HYXN + Ribose 1-phosphate in the cytosol. inosine:phosphate alpha-D-ribosyltransferase (EC 2.4.2.1, 2.4.2.15), encoded by 1601_._6_._peg_._208.
- PRPP + HYXN -> PPi + H+ + IMP in the cytosol. IMP:diphosphate phospho-D-ribosyltransferase (EC 2.4.2.8), encoded by 1601_._6_._peg_._111.
- H2O + NAD + IMP <-> NADH + H+ + XMP in the cytosol. IMP:NAD+ oxidoreductase (EC 1.1.1.205), encoded by 1601_._6_._peg_._493.
- H2O + XMP -> Phosphate + Xanthosine in the cytosol. Xanthosine 5'-phosphate phosphohydrolase (EC 3.1.3.5), encoded by 1601_._6_._peg_._1091.
- Phosphate + Xanthosine <-> XAN + Ribose 1-phosphate in the cytosol. Xanthosine:orthophosphate ribosyltransferase (EC 2.4.2.-, 2.4.2.1), encoded by 1601_._6_._peg_._208.
- PRPP + XAN -> PPi + H+ + XMP in the cytosol. XMP:pyrophosphate phosphoribosyltransferase (EC 2.4.2.22, 2.4.2.8), encoded by 1601_._6_._peg_._111 or 1601_._6_._peg_._1286.
- Phosphate + Adenosine <-> Adenine + Ribose 1-phosphate in the cytosol. Adenosine:phosphate alpha-D-ribosyltransferase (EC 2.4.2.1), encoded by 1601_._6_._peg_._208.
- PRPP + Adenine -> PPi + AMP + H+ in the cytosol. AMP:diphosphate phospho-D-ribosyltransferase (EC 2.4.2.7, 2.4.2.8), encoded by 1601_._6_._peg_._1818.
- Phosphate + Deoxyadenosine <-> Adenine + deoxyribose-1-phosphate in the cytosol. Deoxyadenosine:orthophosphate ribosyltransferase (EC 2.4.2.1), encoded by 1601_._6_._peg_._208.
- Phosphate + Deoxyguanosine <-> Guanine + deoxyribose-1-phosphate in the cytosol. Deoxyguanosine:orthophosphate ribosyltransferase (EC 2.4.2.1, 2.4.2.4), encoded by 1601_._6_._peg_._208.
- Phosphate + Deoxyinosine <-> HYXN + deoxyribose-1-phosphate in the cytosol. Deoxyinosine:orthophosphate ribosyltransferase (EC 2.4.2.1, 2.4.2.4), encoded by 1601_._6_._peg_._208.
- Phosphate + Urate-3-ribonucleoside <-> Urate + Ribose 1-phosphate in the cytosol. urate-3-ribonucleoside:phosphate D-ribosyltransferase (EC 2.4.2.16), encoded by 1601_._6_._peg_._212.
- H2O + GMP -> Phosphate + Guanosine in the cytosol. Guanosine 5'-monophosphate phosphohydrolase (EC 3.1.3.5), encoded by 1601_._6_._peg_._1091.
- ATP + H+ + GMP <-> ADP + GDP in the cytosol. ATP:GMP phosphotransferase (EC 2.7.4.8), encoded by 1601_._6_._peg_._1989 or 1601_._6_._peg_._1989.
- ATP + Adenosine <-> ADP + AMP + H+ in the cytosol. ATP:adenosine 5'-phosphotransferase (EC 2.7.1.20, 2.7.1.74), encoded by 1601_._6_._peg_._296.
- ATP + L-Aspartate + 5'-Phosphoribosyl-4-carboxy-5-aminoimidazole -> ADP + Phosphate + H+ + SAICAR in the cytosol. 1-(5-Phosphoribosyl)-5-amino-4-carboxyimidazole:L-aspartate ligase (ADP-forming) (EC 6.3.2.6), encoded by 1601_._6_._peg_._191 or 1601_._6_._peg_._196.
- H2O + ADPribose -> AMP + 2 H+ + ribose-5-phosphate in the cytosol. ADPribose ribophosphohydrolase (EC 3.6.1.-, 3.6.1.13, 3.6.1.21), encoded by 1601_._6_._peg_._614.
- ADP + trdrd -> H2O + dADP + trdox in the cytosol. 2'-Deoxyadenosine 5'-diphosphate:oxidized-thioredoxin 2'-oxidoreductase (EC 1.17.4.1), encoded by 1601_._6_._peg_._2081 and 1601_._6_._peg_._2082 and 1601_._6_._peg_._2083.
- ATP + H+ + dAMP <-> ADP + dADP in the cytosol. ATP:dAMP phosphotransferase (EC 2.7.4.11, 2.7.4.3), encoded by 1601_._6_._peg_._1559.
- ATP + GTP <-> AMP + 2 H+ + Guanosine 5'-triphosphate,3'-diphosphate in the cytosol. ATP:GTP 3'-diphosphotransferase (EC 2.7.6.5), encoded by 1601_._6_._peg_._1293 or 1601_._6_._peg_._1924.
- ATP -> PPi + H+ + cAMP in the cytosol. ATP diphosphate-lyase (cyclizing; 3',5'-cyclic-AMP-forming) (EC 4.6.1.1), encoded by 1601_._6_._peg_._1728 or 1601_._6_._peg_._1728.
- GDP + trdrd -> H2O + dGDP + trdox in the cytosol. 2'-Deoxyguanosine 5'-diphosphate:oxidized-thioredoxin 2'-oxidoreductase (EC 1.17.4.1), encoded by 1601_._6_._peg_._2081 and 1601_._6_._peg_._2082 and 1601_._6_._peg_._2083.
- ATP + H+ + dGMP <-> ADP + dGDP in the cytosol. ATP:(d)GMP phosphotransferase (EC 2.7.4.12, 2.7.4.8), encoded by 1601_._6_._peg_._1989 or 1601_._6_._peg_._1989.
- H2O + 5-Hydroxyisourate -> H+ + 5-Hydroxy-2-oxo-4-ureido-2,5-dihydro-1H-imidazole-5-carboxylate in the cytosol. 5-Hydroxyisourate amidohydrolase (EC 3.5.2.17), encoded by 1601_._6_._peg_._438.
- 5-Hydroxy-2-oxo-4-ureido-2,5-dihydro-1H-imidazole-5-carboxylate -> CO2 + (R)-Allantoin in the cytosol. rxn04457, no gene assigned.
- ATP + trdrd -> H2O + dATP + trdox in the cytosol. 2'-Deoxyadenosine 5'-triphosphate:oxydized-thioredoxin 2'-oxidoreductase (EC 1.17.4.2), encoded by 1601_._6_._peg_._1934.
- H2O + dGMP -> Phosphate + Deoxyguanosine in the cytosol. 2'-Deoxyguanosine 5'-monophosphate phosphohydrolase (EC 3.1.3.5), encoded by 1601_._6_._peg_._1091.
- ATP + Deoxyguanosine <-> ADP + H+ + dGMP in the cytosol. ATP:deoxyguanosine 5'-phosphotransferase (EC 2.7.1.113), encoded by ((1601_._6_._peg_._14 or 1601_._6_._peg_._256) and (1601_._6_._peg_._14 or 1601_._6_._peg_._256)) or (1601_._6_._peg_._14 or 1601_._6_._peg_._256).
- ATP + Deoxyadenosine <-> ADP + H+ + dAMP in the cytosol. ATP:deoxyadenosine 5'-phosphotransferase (EC 2.7.1.76), encoded by (1601_._6_._peg_._14 or 1601_._6_._peg_._256) and (1601_._6_._peg_._14 or 1601_._6_._peg_._256).
- H2O + dAMP -> Phosphate + Deoxyadenosine in the cytosol. 2'-Deoxyadenosine 5'-monophosphate phosphohydrolase (EC 3.1.3.5), encoded by 1601_._6_._peg_._1091.

Genes: 1601_._6_._peg_._111, 1601_._6_._peg_._490, 1601_._6_._peg_._566, 1601_._6_._peg_._208, 1601_._6_._peg_._185, 1601_._6_._peg_._1293, 1601_._6_._peg_._1846, 1601_._6_._peg_._1559, 1601_._6_._peg_._1091, 1601_._6_._peg_._1934, 1601_._6_._peg_._14, 1601_._6_._peg_._256, 1601_._6_._peg_._1298, 1601_._6_._peg_._1693, 1601_._6_._peg_._1818, 1601_._6_._peg_._195, 1601_._6_._peg_._1088, 1601_._6_._peg_._1989, 1601_._6_._peg_._191, 1601_._6_._peg_._196, 1601_._6_._peg_._1286, 1601_._6_._peg_._198, 1601_._6_._peg_._614, 1601_._6_._peg_._199, 1601_._6_._peg_._212, 1601_._6_._peg_._2081, 1601_._6_._peg_._2082, 1601_._6_._peg_._2083, 1601_._6_._peg_._1924, 1601_._6_._peg_._1728, 1601_._6_._peg_._493, 1601_._6_._peg_._192, 1601_._6_._peg_._193, 1601_._6_._peg_._194, 1601_._6_._peg_._296, 1601_._6_._peg_._438, 1601_._6_._peg_._197